One subsystem of bin20.mdl (vicru93/Community-scale-metabolic-modelling-in-AD), a genome-scale metabolic model of an organism or community that the file does not name: 14 reactions and 38 genes.
The model file names no subsystems; reactions are grouped by the subsystem or pathway that their identifiers have in BiGG, VMH, KEGG or MetaCyc, so a group may be only a fragment of its pathway.

1. L-Aspartic acid:oxygen oxidoreductase (deaminating), EC 1.4.3.2, 1.4.3.16
   H2O + O2 + L-Aspartate => NH3 + H2O2 + Oxaloacetate  (cytosol)
   Genes: bin20_SPAdes_re-assembly_contigs.fa_assembly.RAST.CDS.2463 and bin20_SPAdes_re-assembly_contigs.fa_assembly.RAST.CDS.2463_mRNA

2. L-Aspartate:2-oxoglutarate aminotransferase, EC 2.6.1.1
   2-Oxoglutarate + L-Aspartate <=> L-Glutamate + Oxaloacetate  (cytosol)
   Genes: (bin20_SPAdes_re-assembly_contigs.fa_assembly.RAST.CDS.2305 and bin20_SPAdes_re-assembly_contigs.fa_assembly.RAST.CDS.2305_mRNA) or bin20_SPAdes_re-assembly_contigs.fa_assembly.RAST.CDS.2170 or (bin20_SPAdes_re-assembly_contigs.fa_assembly.RAST.CDS.2258_mRNA and bin20_SPAdes_re-assembly_contigs.fa_assembly.RAST.CDS.2258)

3. L-Alanine:2-oxoglutarate aminotransferase, EC 2.6.1.2
   2-Oxoglutarate + L-Alanine <=> Pyruvate + L-Glutamate  (cytosol)
   Genes: bin20_SPAdes_re-assembly_contigs.fa_assembly.RAST.CDS.2804_mRNA and bin20_SPAdes_re-assembly_contigs.fa_assembly.RAST.CDS.2804

4. L-glutamine:D-fructose-6-phosphate isomerase (deaminating), EC 2.6.1.16
   L-Glutamine + D-fructose-6-phosphate <=> L-Glutamate + D-Glucosamine phosphate  (cytosol)
   Genes: bin20_SPAdes_re-assembly_contigs.fa_assembly.RAST.CDS.2689 and bin20_SPAdes_re-assembly_contigs.fa_assembly.RAST.CDS.2689_mRNA

5. L-Glutamate:NAD+ oxidoreductase (deaminating), EC 1.4.1.3, 1.4.1.2, 1.4.1.4
   H2O + NAD + L-Glutamate <=> NADH + NH3 + 2-Oxoglutarate + H+  (cytosol)
   Genes: bin20_SPAdes_re-assembly_contigs.fa_assembly.RAST.CDS.219

6. L-Glutamate:NADP+ oxidoreductase (deaminating), EC 1.4.1.3, 1.4.1.4
   H2O + NADP + L-Glutamate <=> NADPH + NH3 + 2-Oxoglutarate + H+  (cytosol)
   Genes: bin20_SPAdes_re-assembly_contigs.fa_assembly.RAST.CDS.219 and bin20_SPAdes_re-assembly_contigs.fa_assembly.RAST.CDS.104 and bin20_SPAdes_re-assembly_contigs.fa_assembly.RAST.CDS.104_mRNA

7. L-Glutamate:ammonia ligase (ADP-forming), EC 6.3.1.2
   ATP + NH3 + L-Glutamate => ADP + Phosphate + L-Glutamine + H+  (cytosol)
   Genes: (bin20_SPAdes_re-assembly_contigs.fa_assembly.RAST.CDS.119_mRNA and bin20_SPAdes_re-assembly_contigs.fa_assembly.RAST.CDS.119) or (bin20_SPAdes_re-assembly_contigs.fa_assembly.RAST.CDS.310_mRNA and bin20_SPAdes_re-assembly_contigs.fa_assembly.RAST.CDS.310)

8. L-aspartate:L-glutamine amido-ligase (AMP-forming), EC 6.3.5.4
   H2O + ATP + L-Aspartate + L-Glutamine => PPi + AMP + L-Glutamate + 2 H+ + L-Asparagine  (cytosol)
   Genes: bin20_SPAdes_re-assembly_contigs.fa_assembly.RAST.CDS.1487 and bin20_SPAdes_re-assembly_contigs.fa_assembly.RAST.CDS.1487_mRNA

9. (S)-1-pyrroline-5-carboxylate:NAD+ oxidoreductase, EC 1.5.1.12
   NADH + L-Glutamate + H+ => 2 H2O + NAD + 1-Pyrroline-5-carboxylate  (cytosol)

10. L-Glutamine amidohydrolase, EC 3.5.1.2, 6.3.5.4, 3.5.1.38, 6.3.5.5
   H2O + L-Glutamine => NH3 + L-Glutamate  (cytosol)
   Genes: bin20_SPAdes_re-assembly_contigs.fa_assembly.RAST.CDS.54_mRNA and bin20_SPAdes_re-assembly_contigs.fa_assembly.RAST.CDS.344_mRNA and bin20_SPAdes_re-assembly_contigs.fa_assembly.RAST.CDS.53 and bin20_SPAdes_re-assembly_contigs.fa_assembly.RAST.CDS.1249_mRNA and bin20_SPAdes_re-assembly_contigs.fa_assembly.RAST.CDS.53_mRNA and bin20_SPAdes_re-assembly_contigs.fa_assembly.RAST.CDS.1250_mRNA and bin20_SPAdes_re-assembly_contigs.fa_assembly.RAST.CDS.1249 and bin20_SPAdes_re-assembly_contigs.fa_assembly.RAST.CDS.344 and bin20_SPAdes_re-assembly_contigs.fa_assembly.RAST.CDS.1250 and bin20_SPAdes_re-assembly_contigs.fa_assembly.RAST.CDS.54

11. aspartate racemase, EC 5.1.1.13
   L-Aspartate <=> D-Aspartate  (cytosol)
   Genes: bin20_SPAdes_re-assembly_contigs.fa_assembly.RAST.CDS.1616_mRNA and bin20_SPAdes_re-assembly_contigs.fa_assembly.RAST.CDS.1616

12. Carbon-dioxide:ammonia ligase (ADP-forming,carbamate-phosphorylating), EC 6.3.4.16
   H2O + 2 ATP + CO2 + NH3 => 2 ADP + Phosphate + 3 H+ + Carbamoylphosphate  (cytosol)
   Genes: bin20_SPAdes_re-assembly_contigs.fa_assembly.RAST.CDS.1252 and bin20_SPAdes_re-assembly_contigs.fa_assembly.RAST.CDS.1252_mRNA

13. L-Citrulline:L-aspartate ligase (AMP-forming), EC 6.3.4.5
   ATP + L-Aspartate + Citrulline => PPi + AMP + 2 H+ + L-Argininosuccinate  (cytosol)
   Genes: bin20_SPAdes_re-assembly_contigs.fa_assembly.RAST.CDS.1157 and bin20_SPAdes_re-assembly_contigs.fa_assembly.RAST.CDS.1157_mRNA

14. 2-(Nomega-L-arginino)succinate arginine-lyase (fumarate-forming), EC 4.3.2.1
   L-Argininosuccinate <=> L-Arginine + Fumarate  (cytosol)
   Genes: bin20_SPAdes_re-assembly_contigs.fa_assembly.RAST.CDS.1158_mRNA and bin20_SPAdes_re-assembly_contigs.fa_assembly.RAST.CDS.1158

Genes: bin20_SPAdes_re-assembly_contigs.fa_assembly.RAST.CDS.2463, bin20_SPAdes_re-assembly_contigs.fa_assembly.RAST.CDS.2463_mRNA, bin20_SPAdes_re-assembly_contigs.fa_assembly.RAST.CDS.1487, bin20_SPAdes_re-assembly_contigs.fa_assembly.RAST.CDS.1487_mRNA, bin20_SPAdes_re-assembly_contigs.fa_assembly.RAST.CDS.2804_mRNA, bin20_SPAdes_re-assembly_contigs.fa_assembly.RAST.CDS.2804, bin20_SPAdes_re-assembly_contigs.fa_assembly.RAST.CDS.1158_mRNA, bin20_SPAdes_re-assembly_contigs.fa_assembly.RAST.CDS.1158, bin20_SPAdes_re-assembly_contigs.fa_assembly.RAST.CDS.2689, bin20_SPAdes_re-assembly_contigs.fa_assembly.RAST.CDS.2689_mRNA, bin20_SPAdes_re-assembly_contigs.fa_assembly.RAST.CDS.219, bin20_SPAdes_re-assembly_contigs.fa_assembly.RAST.CDS.1616_mRNA, bin20_SPAdes_re-assembly_contigs.fa_assembly.RAST.CDS.1616, bin20_SPAdes_re-assembly_contigs.fa_assembly.RAST.CDS.119_mRNA, bin20_SPAdes_re-assembly_contigs.fa_assembly.RAST.CDS.119, bin20_SPAdes_re-assembly_contigs.fa_assembly.RAST.CDS.310_mRNA, bin20_SPAdes_re-assembly_contigs.fa_assembly.RAST.CDS.310, bin20_SPAdes_re-assembly_contigs.fa_assembly.RAST.CDS.1252, bin20_SPAdes_re-assembly_contigs.fa_assembly.RAST.CDS.1252_mRNA, bin20_SPAdes_re-assembly_contigs.fa_assembly.RAST.CDS.54_mRNA, bin20_SPAdes_re-assembly_contigs.fa_assembly.RAST.CDS.344_mRNA, bin20_SPAdes_re-assembly_contigs.fa_assembly.RAST.CDS.53, bin20_SPAdes_re-assembly_contigs.fa_assembly.RAST.CDS.1249_mRNA, bin20_SPAdes_re-assembly_contigs.fa_assembly.RAST.CDS.53_mRNA, bin20_SPAdes_re-assembly_contigs.fa_assembly.RAST.CDS.1250_mRNA, bin20_SPAdes_re-assembly_contigs.fa_assembly.RAST.CDS.1249, bin20_SPAdes_re-assembly_contigs.fa_assembly.RAST.CDS.344, bin20_SPAdes_re-assembly_contigs.fa_assembly.RAST.CDS.1250, bin20_SPAdes_re-assembly_contigs.fa_assembly.RAST.CDS.54, bin20_SPAdes_re-assembly_contigs.fa_assembly.RAST.CDS.104, bin20_SPAdes_re-assembly_contigs.fa_assembly.RAST.CDS.104_mRNA, bin20_SPAdes_re-assembly_contigs.fa_assembly.RAST.CDS.2305, bin20_SPAdes_re-assembly_contigs.fa_assembly.RAST.CDS.2305_mRNA, bin20_SPAdes_re-assembly_contigs.fa_assembly.RAST.CDS.2170, bin20_SPAdes_re-assembly_contigs.fa_assembly.RAST.CDS.2258_mRNA, bin20_SPAdes_re-assembly_contigs.fa_assembly.RAST.CDS.2258, bin20_SPAdes_re-assembly_contigs.fa_assembly.RAST.CDS.1157, bin20_SPAdes_re-assembly_contigs.fa_assembly.RAST.CDS.1157_mRNA

Subsystem: Alanine, aspartate and glutamate metabolism